Path2Models BMID000000140720: Polyketide sugar unit biosynthesis
Organism: Mycobacterium bovis (strain BCG / Pasteur 1173P2)
4 reactions and 12 genes.
The model assigns no subsystems; reactions are grouped by the KEGG pathway of their KEGG reaction, so a group may be only a fragment of its pathway. Arrows are two-way because the pipeline did not curate directions.

reaction | equation | compartment | EC | gene rule | PMID
dTDP-6-deoxy-L-talose:NADP+ 4-oxidoreductase | H(+) + dTDP-4-dehydro-6-deoxy-L-mannose(2-) + NADPH <=> NADP(+) + dTDP-6-deoxy-beta-L-mannose | intracellular | 1.1.1.133, 1.1.1.134 | BCG_3295c or MetaCyc_GJW7_3339_MONOMER | -
dTDP-4-dehydro-6-deoxy-D-glucose 3,5-epimerase | dTDP-4-dehydro-6-deoxy-L-mannose(2-) <=> dTDP-4-dehydro-6-deoxy-alpha-D-glucose | intracellular | 5.1.3.13 | BCG_3530 or MetaCyc_GJW7_3573_MONOMER | -
dTDPglucose 4,6-hydro-lyase | H2O + dTDP-4-dehydro-6-deoxy-alpha-D-glucose <=> dTDP-alpha-D-glucose | intracellular | 4.2.1.46 | BCG_3529 or BCG_3533c or BCG_3846 or MetaCyc_GJW7_3572_MONOMER or MetaCyc_GJW7_3576_MONOMER or MetaCyc_GJW7_3897_MONOMER | -
dTTP:alpha-D-glucose-1-phosphate thymidylyltransferase | H(+) + diphosphate(3-) + dTDP-alpha-D-glucose <=> H(+) + dTTP(3-) + alpha-D-glucose 1-phosphate(2-) | intracellular | 2.7.7.24, 2.7.7.33 | BCG_0373 or MetaCyc_GJW7_379_MONOMER | -